One subsystem of L_lactis_310 (DriesClose/Validation-PaRMMoSaHN), a genome-scale metabolic model of an organism or community that the file does not name: 18 reactions and 5 genes.

1. D-Glucono-1,5-lactone lactonohydrolase, EC 3.1.1.17
   H2O + Gluconolactone -> H+ + GLCN  (cytosol)

2. D-gluconate hydro-lyase (2-dehydro-3-deoxy-D-gluconate-forming), EC 4.2.1.140, 4.2.1.39
   GLCN -> H2O + 2-keto-3-deoxygluconate  (cytosol)
   Genes: MAHDIM_06890

3. L-Arabinono-1,5-lactone lactonohydrolase, EC 3.1.1.17
   H2O + L-Arabinono-1,5-lactone -> H+ + L-Arabinonate  (cytosol)

4. L-Gulono-1,4-lactone lactonohydrolase, EC 3.1.1.17
   H2O + L-Gulonolactone <-> H+ + Gulonate  (cytosol)

5. epsilon-Caprolactone lactonohydrolase, EC 3.1.1.17
   H2O + 2-Oxepanone -> H+ + 6-Hydroxyhexanoate  (cytosol)

6. 3-Phospho-D-erythronate hydro-lyase, EC 4.2.1.11
   3-Phospho-D-erythronate <-> H2O + Phosphoenol-4-deoxy-3-tetrulosonate  (cytosol)
   Genes: MAHDIM_02005 or MAHDIM_03710

7. L-Dehydroascorbate lactonohydrolase, EC 3.1.1.17
   H2O + Dehydroascorbate -> 2,3-Dioxo-L-gulonate  (cytosol)

8. pyruvate ferredoxin oxidoreductase, EC 1.2.7.1
   H+ + CO2 + Acetyl-CoA + 2 Reducedferredoxin <-> Pyruvate + CoA + 2 Oxidizedferredoxin  (cytosol)

9. ATP:(R)-glycerate 2-phosphotransferase, EC 2.7.1.31
   ATP + Glycerate -> H+ + ADP + 2-Phospho-D-glycerate  (cytosol)
   Genes: MAHDIM_05030

10. 2-phospho-D-glycerate hydro-lyase (phosphoenolpyruvate-forming), EC 4.2.1.11
   2-Phospho-D-glycerate <-> H2O + Phosphoenolpyruvate  (cytosol)
   Genes: MAHDIM_02005 or MAHDIM_03710

11. ATP:pyruvate 2-O-phosphotransferase, EC 2.7.1.40
   H+ + ADP + Phosphoenolpyruvate -> Pyruvate + ATP  (cytosol)
   Genes: MAHDIM_07585

12. GTP:pyruvate 2-O-phosphotransferase, EC 2.7.1.40
   H+ + Phosphoenolpyruvate + GDP -> Pyruvate + GTP  (cytosol)
   Genes: MAHDIM_07585

13. CTP:pyruvate 2-O-phosphotransferase, EC 2.7.1.40
   H+ + Phosphoenolpyruvate + CDP -> Pyruvate + CTP  (cytosol)
   Genes: MAHDIM_07585

14. UTP:pyruvate 2-O-phosphotransferase, EC 2.7.1.40
   H+ + UDP + Phosphoenolpyruvate -> Pyruvate + UTP  (cytosol)
   Genes: MAHDIM_07585

15. ITP:pyruvate 2-O-phosphotransferase, EC 2.7.1.40
   H+ + Phosphoenolpyruvate + IDP -> Pyruvate + ITP  (cytosol)
   Genes: MAHDIM_07585

16. dATP:pyruvate 2-O-phosphotransferase, EC 2.7.1.40
   H+ + Phosphoenolpyruvate + dADP -> Pyruvate + dATP  (cytosol)
   Genes: MAHDIM_07585

17. dGTP:pyruvate 2-O-phosphotransferase, EC 2.7.1.40
   H+ + Phosphoenolpyruvate + dGDP -> Pyruvate + dGTP  (cytosol)
   Genes: MAHDIM_07585

18. NTP:pyruvate O2-phosphotransferase, EC 2.7.1.40
   H+ + Phosphoenolpyruvate + NDP -> Pyruvate + NTP  (cytosol)
   Genes: MAHDIM_07585

Subsystem: Entner-Doudoroff pathway II (non-phosphorylative)